Biosynthesis of nucleotide sugars - Streptomyces koyangensis
KEGG pathway sky01250
Organism: Streptomyces koyangensis (Prokaryotes > Bacteria > Actinomycetota > Streptomyces)
Genes are placed on KEGG's reference pathway by orthology. The organism may not use every step.
Class: Pathway map

[UDP-MurNAc biosynthesis, Fru-6P => UDP-MurNAc (module M00995, complete in this genome)]
1. D-Fructose 6-phosphate => D-Glucosamine 6-phosphate. L-Glutamine + D-Fructose 6-phosphate <=> L-Glutamate + D-Glucosamine 6-phosphate (R00768, EC 2.6.1.16). Catalysed by glutamine---fructose-6-phosphate transaminase (isomerizing): glmS (D0C37_20485), glmS (D0C37_22550).
2. D-Glucosamine 6-phosphate => alpha-D-Glucosamine 1-phosphate. alpha-D-Glucosamine 1-phosphate <=> D-Glucosamine 6-phosphate (R02060, EC 5.4.2.10). Catalysed by phosphoglucosamine mutase: D0C37_20465.
3. alpha-D-Glucosamine 1-phosphate => N-Acetyl-alpha-D-glucosamine 1-phosphate. Acetyl-CoA + alpha-D-Glucosamine 1-phosphate <=> CoA + N-Acetyl-alpha-D-glucosamine 1-phosphate (R05332, EC 2.3.1.157). Catalysed by bifunctional UDP-N-acetylglucosamine pyrophosphorylase / glucosamine-1-phosphate N-acetyltransferase: glmU (D0C37_12025).
4. N-Acetyl-alpha-D-glucosamine 1-phosphate => UDP-N-acetyl-alpha-D-glucosamine. UTP + N-Acetyl-alpha-D-glucosamine 1-phosphate <=> Diphosphate + UDP-N-acetyl-alpha-D-glucosamine (R00416, EC 2.7.7.23). Catalysed by bifunctional UDP-N-acetylglucosamine pyrophosphorylase / glucosamine-1-phosphate N-acetyltransferase: glmU.
5. UDP-N-acetyl-alpha-D-glucosamine => UDP-N-acetyl-3-(1-carboxyvinyl)-D-glucosamine. Phosphoenolpyruvate + UDP-N-acetyl-alpha-D-glucosamine <=> UDP-N-acetyl-3-(1-carboxyvinyl)-D-glucosamine + Orthophosphate (R00660, EC 2.5.1.7). Catalysed by UDP-N-acetylglucosamine 1-carboxyvinyltransferase: D0C37_05370, murA (D0C37_10950).
6. UDP-N-acetyl-3-(1-carboxyvinyl)-D-glucosamine => UDP-N-acetylmuramate. UDP-N-acetylmuramate + NAD+ <=> UDP-N-acetyl-3-(1-carboxyvinyl)-D-glucosamine + NADH + H+ (R03191, EC 1.3.1.98). Catalysed by UDP-N-acetylmuramate dehydrogenase: D0C37_20120. Alternatively: UDP-N-acetylmuramate + NADP+ <=> UDP-N-acetyl-3-(1-carboxyvinyl)-D-glucosamine + NADPH + H+ (R03192, EC 1.3.1.98). Catalysed by UDP-N-acetylmuramate dehydrogenase: D0C37_20120.

[GDP-D-Rha4N biosynthesis, Fru-6P => GDP-D-Rha4N (module M01006, complete in this genome)]
1. D-Fructose 6-phosphate <=> D-Mannose 6-phosphate. D-Mannose 6-phosphate <=> D-Fructose 6-phosphate (R00772, EC 5.3.1.8). Catalysed by mannose-6-phosphate isomerase: manA (D0C37_11310).
2. D-Mannose 6-phosphate <=> D-Mannose 1-phosphate (R01818, EC 5.4.2.8). Catalysed by phosphomannomutase: D0C37_11330, D0C37_21670; mannose-1-phosphate guanylyltransferase / phosphomannomutase: D0C37_29330.
3. D-Mannose 1-phosphate => GDP-mannose. GTP + D-Mannose 1-phosphate <=> Diphosphate + GDP-mannose (R00885, EC 2.7.7.13). Catalysed by mannose-1-phosphate guanylyltransferase: D0C37_11400; mannose-1-phosphate guanylyltransferase / phosphomannomutase: D0C37_29330.
4. GDP-mannose => GDP-4-dehydro-6-deoxy-D-mannose. GDP-mannose <=> GDP-4-dehydro-6-deoxy-D-mannose + H2O (R00888, EC 4.2.1.47). Catalysed by GDPmannose 4,6-dehydratase: D0C37_31520.
5. GDP-4-dehydro-6-deoxy-D-mannose => GDP-4-amino-4,6-dideoxy-alpha-D-mannose. GDP-4-amino-4,6-dideoxy-alpha-D-mannose + 2-Oxoglutarate <=> GDP-4-dehydro-6-deoxy-D-mannose + L-Glutamate (R10460, EC 2.6.1.102). Catalysed by perosamine synthetase: D0C37_31585.

[UDP-Glc biosynthesis, Glc => UDP-Glc (module M00549, complete in this genome)]
1. alpha-D-Glucose => alpha-D-Glucose 6-phosphate. ATP + alpha-D-Glucose <=> ADP + alpha-D-Glucose 6-phosphate (R01786, EC 2.7.1.2). Catalysed by glucokinase: D0C37_01590, D0C37_04280, D0C37_13915, D0C37_25620, D0C37_30985. Alternatively: Polyphosphate + alpha-D-Glucose <=> Polyphosphate + alpha-D-Glucose 6-phosphate (R02189, EC 2.7.1.63). Catalysed by polyphosphate glucokinase: D0C37_22385.
2. alpha-D-Glucose 6-phosphate => D-Glucose 1-phosphate. D-Glucose 1-phosphate <=> alpha-D-Glucose 6-phosphate (R00959, EC 5.4.2.2). Catalysed by phosphoglucomutase: D0C37_29975.
3. D-Glucose 1-phosphate => UDP-glucose. UTP + D-Glucose 1-phosphate <=> Diphosphate + UDP-glucose (R00289, EC 2.7.7.9). Catalysed by UTP--glucose-1-phosphate uridylyltransferase: galU (D0C37_12480).

[UDP-Gal biosynthesis, Gal => UDP-Gal (module M00554, complete in this genome)]
1. alpha-D-Galactose => alpha-D-Galactose 1-phosphate. ATP + alpha-D-Galactose <=> ADP + alpha-D-Galactose 1-phosphate (R01092, EC 2.7.1.6). Catalysed by galactokinase: galK (D0C37_12100).
2. alpha-D-Galactose 1-phosphate => UDP-alpha-D-galactose. UDP-glucose + alpha-D-Galactose 1-phosphate <=> D-Glucose 1-phosphate + UDP-alpha-D-galactose (R00955, EC 2.7.7.12). Catalysed by UDPglucose--hexose-1-phosphate uridylyltransferase: galT (D0C37_12110).

[Further reactions]
  N-Acetyl-D-mannosamine 6-phosphate => N-Acetylneuraminate 9-phosphate. N-Acetylneuraminate 9-phosphate + Orthophosphate <=> N-Acetyl-D-mannosamine 6-phosphate + Phosphoenolpyruvate + H2O (R04435, EC 2.5.1.56). Catalysed by N-acetylneuraminate synthase: D0C37_21440.
  D-glycero-beta-D-manno-Heptose 1-phosphate => ADP-D-glycero-beta-D-manno-heptose. ATP + D-glycero-beta-D-manno-Heptose 1-phosphate <=> Diphosphate + ADP-D-glycero-beta-D-manno-heptose (R05644, EC 2.7.7.70). Catalysed by D-glycero-beta-D-manno-heptose 1-phosphate adenylyltransferase: D0C37_30000.
  UDP-N-acetyl-alpha-D-glucosamine => UDP-N-acetyl-2-amino-2-deoxy-D-glucuronate. UDP-N-acetyl-alpha-D-glucosamine + 2 NAD+ + H2O <=> UDP-N-acetyl-2-amino-2-deoxy-D-glucuronate + 2 NADH + 2 H+ (R00421, EC 1.1.1.136). Catalysed by UDP-N-acetyl-D-glucosamine dehydrogenase: D0C37_02810, D0C37_20700.
  N-Acetyl-D-mannosamine => N-Acetylneuraminate. N-Acetylneuraminate + Orthophosphate <=> N-Acetyl-D-mannosamine + Phosphoenolpyruvate + H2O (R01804, EC 2.5.1.56). Catalysed by N-acetylneuraminate synthase: D0C37_21440.
  UDP-glucose => UDP-glucuronate. UDP-glucose + H2O + 2 NAD+ <=> UDP-glucuronate + 2 NADH + 2 H+ (R00286, EC 1.1.1.22). Catalysed by UDPglucose 6-dehydrogenase: D0C37_11500.
  UDP-glucose <=> UDP-alpha-D-galactose (R00291, EC 5.1.3.2). Catalysed by UDP-glucose 4-epimerase: galE (D0C37_11145), galE (D0C37_12105), D0C37_19215.
  dTDP-6-deoxy-beta-L-talose <=> dTDP-L-rhamnose (R10279, EC 5.1.3.25). Catalysed by dTDP-L-rhamnose 4-epimerase: D0C37_14105.
  alpha-D-Glucose 6-phosphate <=> D-Fructose 6-phosphate (R13199, EC 5.3.1.9). Catalysed by glucose-6-phosphate isomerase: D0C37_26635.
  D-Fructose => D-Fructose 6-phosphate. ATP + D-Fructose <=> ADP + D-Fructose 6-phosphate (R00760, EC 2.7.1.4). Catalysed by fructokinase: D0C37_04420.

[Modules complete in this genome]
  UDP-Glc biosynthesis, Glc => UDP-Glc (M00549)
  UDP-Gal biosynthesis, Gal => UDP-Gal (M00554)
  UDP-GlcNAc biosynthesis, prokaryotes, Fru-6P => UDP-GlcNAc (M00909)
  UDP-MurNAc biosynthesis, Fru-6P => UDP-MurNAc (M00995)
  GDP-D-Rha4N biosynthesis, Fru-6P => GDP-D-Rha4N (M01006)
  GDP-Man biosynthesis, Fru-6P => GDP-Man (M01000)
